EMBL GEMs Bacteroides barnesiae DSM 18169 JCM 13652: Glutamate metabolism
Organism: Bacteroides barnesiae DSM 18169 JCM 13652
5 reactions and 6 genes.
The model file names no subsystems; reactions are grouped by the subsystem or pathway that their identifiers have in BiGG, VMH, KEGG or MetaCyc, so a group may be only a fragment of its pathway.

1. Glutaminase, EC 6.3.5.5
   L-Glutamine + H2O -> L-Glutamate + Ammonium  (periplasm)
   Genes: C510_RS0102540 [WP_018709771_1]

2. Glutamine synthetase, EC 6.3.1.2
   ATP + L-Glutamate + Ammonium -> ADP + L-Glutamine + H+ + Phosphate  (cytosol)
   Genes: C510_RS0107345 [WP_026320141_1]

3. Glutamate synthase (NADPH), EC 1.4.1.13
   2-Oxoglutarate + L-Glutamine + H+ + NADPH -> 2 L-Glutamate + NADP+  (cytosol)
   Genes: C510_RS0107465 [WP_018710717_1] and gltB [WP_018710718_1]

4. Glutamate dehydrogenase  NAD, EC 1.4.1.4
   L-Glutamate + H2O + NAD+ -> 2-Oxoglutarate + H+ + NADH + Ammonium  (cytosol)
   Genes: C510_RS0101365 [WP_018709543_1]

5. Glutamate dehydrogenase (NADP), EC 1.4.1.4
   L-Glutamate + H2O + NADP+ <-> 2-Oxoglutarate + H+ + NADPH + Ammonium  (cytosol)
   Genes: C510_RS0101365 [WP_018709543_1] or gdhA [WP_018711411_1]